1263019.0 (lanl/friendlyNets): Nitrogen metabolism
Organism: Firmicutes bacterium CAG:341
5 reactions and 2 genes.
The model file names no subsystems; reactions are grouped by the subsystem or pathway that their identifiers have in BiGG, VMH, KEGG or MetaCyc, so a group may be only a fragment of its pathway.

1. ammonium-hydroxide:NADP+ oxidoreductase, EC 1.6.6.-, 1.7.1.15, 1.7.1.4
   Nitrite + 3 NADH + 5 H+ -> 2 H2O + 3 NAD + NH3  (cytosol)
   Genes: CDD63453.1 or CDD63450.1

2. Nitrite reductase (NAD(P)H), EC 1.7.1.4
   3 NADPH + 5 H+ + Nitrite -> 2 H2O + 3 NADP + NH3  (cytosol)
   Genes: CDD63453.1 or CDD63450.1

3. carbamate hydro-lyase, EC 3.5.1.110, 4.2.1.104
   Carbamate + 2 H+ -> CO2 + NH3  (cytosol)

4. ammonia:ferricytochrome-c oxidoreductase, EC 1.7.2.2
   6 Cytochrome c2+ + 8 H+ + Nitrite -> 6 Cytochrome c3+ + 2 H2O + NH3  (cytosol)

5. nitric-oxide:ferricytochrome-c oxidoreductase, EC 1.7.2.1
   2 H+ + Nitrite + Cytochrome c2+ -> NO + H2O + Cytochrome c3+  (cytosol)